AGORA2 Streptococcus mutans SA38: Starch and sucrose metabolism
Organism: Streptococcus mutans SA38
19 reactions and 13 genes.

1. Amylomaltase (maltotriose), EC 2.4.1.25
   Maltose + maltotriose => D-glucose + Maltotetraose  (cytosol)
   Genes: SMU103_RS03405
   MetaNetX MNXR94163

2. beta-glucosidase (methyl-alpha-D-glucoside), EC 3.2.1.21
   H2O + alpha-Methyl-D-glucoside <=> D-glucose + methanol  (cytosol)
   Genes: SMU103_RS00895
   MetaNetX MNXR94312

3. beta-glucosidase, EC 3.2.1.21
   H2O + beta-Methylglucoside <=> D-glucose + methanol  (cytosol)
   Genes: SMU103_RS00895
   MetaNetX MNXR94313

4. Sucrose:sucrose 1F-beta-D-fructosyltransferase
   2 Sucrose <=> 1F-beta-D-Fructosylsucrose + D-glucose  (cytosol)
   Genes: WP_002265674.1 or SMU103_RS07020

5. Amylomaltase (maltotetraose), EC 2.4.1.25
   Maltose + Maltotetraose => D-glucose + maltopentaose  (cytosol)
   Genes: SMU103_RS03405
   MetaNetX MNXR94164

6. Amylomaltase (maltopentaose), EC 2.4.1.25
   Maltose + maltopentaose => D-glucose + Maltohexaose  (cytosol)
   Genes: SMU103_RS03405
   MetaNetX MNXR94165

7. Amylomaltase (maltohexaose), EC 2.4.1.25
   Maltose + Maltohexaose => D-glucose + maltoheptaose  (cytosol)
   Genes: SMU103_RS03405
   MetaNetX MNXR94166

8. Maltodextrin phosphorylase (maltoheptaose), EC 2.4.1.1
   maltoheptaose + phosphate <=> D-Glucose 1-phosphate + Maltohexaose  (cytosol)
   Genes: SMU103_RS03410
   MetaNetX MNXR39736

9. 3 phospho D glyceroyl phosphate alpha D glucose 1 phosphate 6 phosphotransferase
   3-Phospho-D-glyceroyl phosphate + D-Glucose 1-phosphate <=> 3-Phospho-D-glycerate + Alpha-D-Glucose 1,6-bisphosphate  (cytosol)
   Genes: WP_002265524.1 or SMU103_RS08125
   MetaNetX MNXR33785

10. Maltodextrin phosphorylase (maltopentaose), EC 2.4.1.1
   maltopentaose + phosphate <=> D-Glucose 1-phosphate + Maltotetraose  (cytosol)
   Genes: SMU103_RS03410
   MetaNetX MNXR83380

11. Maltodextrin phosphorylase (maltohexaose), EC 2.4.1.1
   Maltohexaose + phosphate <=> D-Glucose 1-phosphate + maltopentaose  (cytosol)
   Genes: SMU103_RS03410
   MetaNetX MNXR39735

12. Alpha-Amylase, Extracellular (Strch1 -> Strch2)
   8 H2O + starch, structure 1 (1,6-{7[1,4-Glc], 4[1,4-Glc]}) => 8 D-glucose + starch, structure 2 (1,6-{2[1,4-Glc], [1,4-Glc]})  (extracellular space)
   MetaNetX MNXR95832

13. Oligo-1, 6-Glucosidase (Strch2 ->Strch3), Extracellular
   H2O + starch, structure 2 (1,6-{2[1,4-Glc], [1,4-Glc]}) => D-glucose + Maltose  (extracellular space)
   MetaNetX MNXR102084

14. 1,4-beta-D-Glucan glucohydrolase, EC 3.2.1.21
   cellobiose + H2O => 2 D-glucose  (cytosol)
   Genes: SMU103_RS00895
   MetaNetX MNXR6106

15. beta-fructofuranosidase, EC 3.2.1.26
   H2O + Sucrose 6-phosphate => D-Fructose + D-Glucose 6-phosphate  (cytosol)
   Genes: SMU103_RS01725
   MetaNetX MNXR82862

16. glycogen synthase (ADPGlc), EC 2.4.1.21
   ADP alpha-D-glucoside(2-) => ADP + Glycogen + H+  (cytosol)
   Genes: SMU103_RS03530
   MetaNetX MNXR80378

17. glycogen phosphorylase
   Glycogen + phosphate => D-Glucose 1-phosphate  (cytosol)
   Genes: SMU103_RS03410 or (SMU103_RS03535 or WP_002264831.1 or WP_002266159.1)
   MetaNetX MNXR93939

18. maltose-6-phosphate hydrolase, EC 3.2.1.122
   H2O + Maltose 6-phosphate => D-Glucose 6-phosphate + D-glucose  (cytosol)
   MetaNetX MNXR93691

19. trehalose-6-phosphate hydrolase, EC 3.2.1.93
   H2O + alpha,alpha-Trehalose 6-phosphate => D-Glucose 6-phosphate + D-glucose  (cytosol)
   Genes: SMU103_RS02670
   MetaNetX MNXR93690

Genes: SMU103_RS03405, SMU103_RS00895, SMU103_RS01725, WP_002265524.1, SMU103_RS08125, SMU103_RS03410, SMU103_RS03535, WP_002264831.1, WP_002266159.1, SMU103_RS03530, WP_002265674.1, SMU103_RS07020, SMU103_RS02670